Pathway: Folate transport and metabolism - Curtobacterium sp. MR_MD2014
KEGG pathway cum04981
Organism: Curtobacterium sp. MR_MD2014 (Prokaryotes > Bacteria > Actinomycetota > Curtobacterium)
Projected from a reference pathway through KEGG orthologs, so not all of it need apply to this organism.
Class: Organismal Systems > Digestive system

## Genes
* NI26_13860: 5-formyltetrahydrofolate cyclo-ligase [K01934; EC 6.3.3.2]
* NI26_05325: dihydrofolate reductase [K00287; EC 1.5.1.3]
* NI26_14370: serine hydroxymethyltransferase [K00600; EC 2.1.2.1]
* NI26_05320: thymidylate synthase [K00560; EC 2.1.1.45]
